Metabolic pathways - Chryseobacterium sp. StRB126 (part 5 of 6)
KEGG pathway chz01100
Organism: Chryseobacterium sp. StRB126 (Prokaryotes > Bacteria > Bacteroidota > Chryseobacterium)
Projected from a reference pathway through KEGG orthologs, so not all of it need apply to this organism.

Further reactions
  Acetoacetyl-CoA <=> (S)-3-Hydroxybutanoyl-CoA. (S)-3-Hydroxybutanoyl-CoA + NADP+ <=> Acetoacetyl-CoA + NADPH + H+ (R01976, EC 1.1.1.157). Catalysed by 3-hydroxybutyryl-CoA dehydrogenase: CHSO_0751, CHSO_3145.
  Propanoyl-CoA <=> 2-Methylacetoacetyl-CoA. Propanoyl-CoA + Acetyl-CoA <=> CoA + 2-Methylacetoacetyl-CoA (R00927, EC 2.3.1.16). Catalysed by acetyl-CoA acyltransferase: CHSO_2394.
  Fumarate <=> L-Aspartate. L-Aspartate <=> Fumarate + Ammonia (R00490, EC 4.3.1.1). Catalysed by aspartate ammonia-lyase: CHSO_1313.
  L-Glutamate <=> L-Glutamine. L-Glutamine + H2O <=> L-Glutamate + Ammonia (R00256, EC 3.5.1.2, 6.3.5.5). Catalysed by glutaminase: glsA (CHSO_3617); carbamoyl-phosphate synthase large subunit: carB; carbamoyl-phosphate synthase small subunit: CHSO_1875.
  2-Oxoglutaramate <=> 2-Oxoglutarate. 2-Oxoglutaramate + H2O <=> 2-Oxoglutarate + Ammonia (R00269, EC 3.5.1.3). Catalysed by omega-amidase: yafV (CHSO_4822).
  L-Glutamate <=> D-Glutamate (R00260, EC 5.1.1.3). Catalysed by glutamate racemase: CHSO_0847.
  L-Glutamate <=> (S)-1-Pyrroline-5-carboxylate. (S)-1-Pyrroline-5-carboxylate + NAD+ + 2 H2O <=> L-Glutamate + NADH + H+ (R00707, EC 1.2.1.88). Catalysed by 1-pyrroline-5-carboxylate dehydrogenase: CHSO_3679.
  (4R)-4-Hydroxy-2-oxoglutarate <=> L-erythro-4-Hydroxyglutamate. L-erythro-4-Hydroxyglutamate + 2-Oxoglutarate <=> (4R)-4-Hydroxy-2-oxoglutarate + L-Glutamate (R05052, EC 2.6.1.1). Catalysed by aspartate aminotransferase: CHSO_2262, CHSO_2741, CHSO_4165.
  L-erythro-4-Hydroxyglutamate <=> L-1-Pyrroline-3-hydroxy-5-carboxylate. L-1-Pyrroline-3-hydroxy-5-carboxylate + NAD+ + 2 H2O <=> L-erythro-4-Hydroxyglutamate + NADH + H+ (R04444, EC 1.2.1.88). Catalysed by 1-pyrroline-5-carboxylate dehydrogenase: CHSO_3679.
  L-erythro-4-Hydroxyglutamate <=> L-1-Pyrroline-3-hydroxy-5-carboxylate. L-1-Pyrroline-3-hydroxy-5-carboxylate + NADP+ + 2 H2O <=> L-erythro-4-Hydroxyglutamate + NADPH + H+ (R04445, EC 1.2.1.88). Catalysed by 1-pyrroline-5-carboxylate dehydrogenase: CHSO_3679.
  L-erythro-4-Hydroxyglutamate <=> L-4-Hydroxyglutamate semialdehyde. L-erythro-4-Hydroxyglutamate + NADH + H+ <=> L-4-Hydroxyglutamate semialdehyde + NAD+ + H2O (R05051, EC 1.2.1.88). Catalysed by 1-pyrroline-5-carboxylate dehydrogenase: CHSO_3679.
  Glycine <=> L-2-Amino-3-oxobutanoic acid. Acetyl-CoA + Glycine <=> CoA + L-2-Amino-3-oxobutanoic acid (R00371, EC 2.3.1.29). Catalysed by glycine C-acetyltransferase: CHSO_1676, CHSO_2226, CHSO_2715.
  Glycine <=> L-Threonine. L-Threonine <=> Glycine + Acetaldehyde (R00751, EC 4.1.2.48). Catalysed by threonine aldolase: ltaE (CHSO_2689).
  Acetate <=> Acetyl adenylate. ATP + Acetate <=> Diphosphate + Acetyl adenylate (R00316, EC 6.2.1.1). Catalysed by acetyl-CoA synthetase: acsA.
  Acetyl adenylate <=> Acetyl-CoA. Acetyl adenylate + CoA <=> AMP + Acetyl-CoA (R00236, EC 6.2.1.1). Catalysed by acetyl-CoA synthetase: acsA.
  Acetaldehyde <=> Acetate. Acetaldehyde + NAD+ + H2O <=> Acetate + NADH + H+ (R00710, EC 1.2.1.3). Catalysed by aldehyde dehydrogenase (NAD+): ywdH.
  Acetaldehyde <=> Acetate. Acetaldehyde + NADP+ + H2O <=> Acetate + NADPH + H+ (R00711, EC 1.2.1.-). Catalysed by aldehyde dehydrogenase: aldA5 (CHSO_3821).
  alpha-D-Ribose 1,2-cyclic phosphate 5-phosphate <=> D-Ribose 1,5-bisphosphate. alpha-D-Ribose 1,2-cyclic phosphate 5-phosphate + H2O <=> D-Ribose 1,5-bisphosphate (R10205, EC 3.1.4.55). Catalysed by phosphoribosyl 1,2-cyclic phosphate phosphodiesterase: lipB2 (CHSO_1460).
  Pyruvate <=> Acetyl-CoA. Pyruvate + CoA + NAD+ <=> Acetyl-CoA + CO2 + NADH + H+ (R00209, EC 1.2.1.104). Catalysed by pyruvate dehydrogenase E1 component subunit alpha: pdhA (CHSO_2330); pyruvate dehydrogenase E1 component subunit beta: CHSO_4095; dihydrolipoyl dehydrogenase: CHSO_1819, CHSO_2966, CHSO_3505; pyruvate dehydrogenase E2 component (dihydrolipoyllysine-residue acetyltransferase): dlaT (CHSO_2331).
  Pyruvate <=> L-Cysteine. L-Cysteine + H2O <=> Hydrogen sulfide + Pyruvate + Ammonia (R00782, EC 4.4.1.1). Catalysed by cystathionine gamma-lyase: metC.
  L-Cystine <=> Thiocysteine. L-Cystine + H2O <=> Pyruvate + Ammonia + Thiocysteine (R02408, EC 4.4.1.1). Catalysed by cystathionine gamma-lyase: metC.
  L-Cysteate <=> 3-Sulfopyruvate. L-Cysteate + 2-Oxoglutarate <=> 3-Sulfopyruvate + L-Glutamate (R02433, EC 2.6.1.1). Catalysed by aspartate aminotransferase: CHSO_2262, CHSO_2741, CHSO_4165.
  D-Alanine <=> D-Alanyl-D-alanine. ATP + 2 D-Alanine <=> ADP + Orthophosphate + D-Alanyl-D-alanine (R01150, EC 6.3.2.4). Catalysed by D-alanine-D-alanine ligase: CHSO_0841.
  Pyruvate <=> Mercaptopyruvate. Mercaptopyruvate + Thioredoxin <=> Hydrogen sulfide + Pyruvate + Thioredoxin disulfide (R03105, EC 2.8.1.2). Catalysed by thiosulfate/3-mercaptopyruvate sulfurtransferase: sseA (CHSO_0454).
  Pyruvate <=> Acetate. Pyruvate + Ubiquinone + H2O <=> Acetate + Ubiquinol + CO2 (R03145, EC 1.2.5.1). Catalysed by pyruvate dehydrogenase (quinone): poxB (CHSO_4813).
  3-Sulfinylpyruvate <=> 3-Sulfino-L-alanine. 3-Sulfino-L-alanine + 2-Oxoglutarate <=> 3-Sulfinylpyruvate + L-Glutamate (R02619, EC 2.6.1.1). Catalysed by aspartate aminotransferase: CHSO_2262, CHSO_2741, CHSO_4165.
  L-Cysteine + [Enzyme]-cysteine <=> [Enzyme]-S-sulfanylcysteine. [Enzyme]-cysteine + L-Cysteine <=> [Enzyme]-S-sulfanylcysteine + L-Alanine (R07460, EC 2.8.1.7). Catalysed by cysteine desulfurase: CHSO_1358.
  Mercaptopyruvate <=> L-Cysteine. L-Cysteine + 2-Oxoglutarate <=> Mercaptopyruvate + Glutamate (R00896, EC 2.6.1.1). Catalysed by aspartate aminotransferase: CHSO_2262, CHSO_2741, CHSO_4165.
  Methylglyoxal <=> Hydroxyacetone. Methylglyoxal + NADPH + H+ <=> Hydroxyacetone + NADP+ (R02528, EC 1.1.1.-). Catalysed by NADP-dependent alcohol dehydrogenase: CHSO_1817.
  Phosphoenolpyruvate <=> Pyruvate. Nucleoside triphosphate + Pyruvate <=> NDP + Phosphoenolpyruvate (R02320, EC 2.7.1.40). Catalysed by pyruvate kinase: CHSO_4458.
  Oxaloacetate <=> L-Aspartate. L-Aspartate + H2O + Oxygen <=> Oxaloacetate + Ammonia + Hydrogen peroxide (R00357, EC 1.4.3.16). Catalysed by L-aspartate oxidase: nadB.
  Glyoxylate <=> Glycolate. Glycolate + NAD+ <=> Glyoxylate + NADH + H+ (R00717, EC 1.1.1.26). Catalysed by glyoxylate reductase: gyaR.
  2-Oxoglutarate <=> Succinyl-CoA. 2-Oxoglutarate + CoA + NAD+ <=> Succinyl-CoA + CO2 + NADH + H+ (R08549, EC 1.2.1.105). Catalysed by 2-oxoglutarate dehydrogenase E1 component: CHSO_2845; dihydrolipoyl dehydrogenase: CHSO_1819, CHSO_2966, CHSO_3505; 2-oxoglutarate dehydrogenase E2 component (dihydrolipoamide succinyltransferase): bfmBB, CHSO_2844.
  D-Glutamate <=> D-Glutamine. D-Glutamine + H2O <=> D-Glutamate + Ammonia (R01579, EC 3.5.1.2). Catalysed by glutaminase: glsA.
  2-Hydroxy-2,4-pentadienoate <=> 2-Hydroxy-6-oxonona-2,4-diene-1,9-dioate. 2-Hydroxy-2,4-pentadienoate + Succinate <=> 2-Hydroxy-6-oxonona-2,4-diene-1,9-dioate + H2O (R02603, EC 3.7.1.14). Catalysed by 2-hydroxy-6-oxonona-2,4-dienedioate hydrolase: mhpC.
  (S)-Methylmalonate semialdehyde <=> Methylmalonate. (S)-Methylmalonate semialdehyde + NAD+ + H2O <=> Methylmalonate + NADH + H+ (R03869, EC 1.2.1.3). Catalysed by aldehyde dehydrogenase (NAD+): ywdH.
  D-Phenylalanine <=> Phenylpyruvate. D-Phenylalanine + H2O + Quinone <=> Phenylpyruvate + Ammonia + Hydroquinone (R01374, EC 1.4.5.1). Catalysed by D-amino-acid dehydrogenase: dadA (CHSO_2636).
  Phenylpyruvate <=> 2-Hydroxyphenylacetate. Phenylpyruvate + Oxygen <=> 2-Hydroxyphenylacetate + CO2 (R01372, EC 1.13.11.27). Catalysed by 4-hydroxyphenylpyruvate dioxygenase: CHSO_1205.
  L-Phenylalanine <=> 2-Phenylacetamide. L-Phenylalanine + Oxygen <=> 2-Phenylacetamide + CO2 (R00698, EC 1.11.1.21). Catalysed by catalase-peroxidase: CHSO_4145.
  Mandelonitrile <=> Prunasin. Prunasin + H2O <=> Mandelonitrile + D-Glucose (R02558, EC 3.2.1.21). Catalysed by beta-glucosidase: CHSO_2276, CHSO_3177, bgxA (CHSO_3263), CHSO_3266, CHSO_3296, CHSO_3574.
  Prunasin <=> Amygdalin. Prunasin + D-Glucose <=> Amygdalin + H2O (R02985, EC 3.2.1.21). Catalysed by beta-glucosidase: CHSO_2276, CHSO_3177, bgxA, CHSO_3266, CHSO_3296, CHSO_3574.
  Quercetin <=> Isoquercitrin. Isoquercitrin + H2O <=> Quercetin + beta-D-Glucose (R13065, EC 3.2.1.21). Catalysed by beta-glucosidase: CHSO_2276, CHSO_3177, bgxA, CHSO_3266, CHSO_3296, CHSO_3574.
  4-Coumaryl alcohol <=> p-Hydroxyphenyl lignin (R04007, EC 1.11.1.21). Catalysed by catalase-peroxidase: CHSO_4145.
  Coniferyl alcohol <=> Guaiacyl lignin (R02596, EC 1.11.1.21). Catalysed by catalase-peroxidase: CHSO_4145.
  Sinapyl alcohol <=> Syringyl lignin (R03919, EC 1.11.1.21). Catalysed by catalase-peroxidase: CHSO_4145.
  Itaconate <=> Itaconyl-CoA. ATP + Itaconate + CoA <=> ADP + Orthophosphate + Itaconyl-CoA (R02404, EC 6.2.1.5). Catalysed by succinyl-CoA synthetase alpha subunit: CHSO_3973; succinyl-CoA synthetase beta subunit: CHSO_4255.
  D-Ribulose 5-phosphate <=> D-Ribulose. ATP + D-Ribulose <=> ADP + D-Ribulose 5-phosphate (R01526, EC 2.7.1.16). Catalysed by L-ribulokinase: araB (CHSO_3294).
  GTP <=> Guanosine 3'-diphosphate 5'-triphosphate. ATP + GTP <=> AMP + Guanosine 3'-diphosphate 5'-triphosphate (R00429, EC 2.7.6.5). Catalysed by GTP diphosphokinase / guanosine-3',5'-bis(diphosphate) 3'-diphosphatase: CHSO_1854.
  Guanosine 3'-diphosphate 5'-triphosphate <=> Guanosine 3',5'-bis(diphosphate). Guanosine 3'-diphosphate 5'-triphosphate + H2O <=> Guanosine 3',5'-bis(diphosphate) + Orthophosphate (R03409, EC 3.6.1.11, 3.6.1.40). Catalysed by exopolyphosphatase / guanosine-5'-triphosphate,3'-diphosphate pyrophosphatase: CHSO_3929.
  Guanosine 3',5'-bis(diphosphate) <=> GDP. Guanosine 3',5'-bis(diphosphate) + H2O <=> GDP + Diphosphate (R00336, EC 3.1.7.2). Catalysed by GTP diphosphokinase / guanosine-3',5'-bis(diphosphate) 3'-diphosphatase: CHSO_1854.
  GDP <=> GTP. GTP + Pyruvate <=> GDP + Phosphoenolpyruvate (R00430, EC 2.7.1.40). Catalysed by pyruvate kinase: CHSO_4458.
  Guanine <=> GMP. GMP + Diphosphate <=> Guanine + 5-Phospho-alpha-D-ribose 1-diphosphate (R01229, EC 2.4.2.8). Catalysed by hypoxanthine phosphoribosyltransferase: hpt (CHSO_1330).
  Xanthine <=> Xanthosine 5'-phosphate. Xanthosine 5'-phosphate + Diphosphate <=> Xanthine + 5-Phospho-alpha-D-ribose 1-diphosphate (R02142, EC 2.4.2.8). Catalysed by hypoxanthine phosphoribosyltransferase: hpt.
  Xanthosine 5'-phosphate <=> Xanthosine. Xanthosine 5'-phosphate + H2O <=> Xanthosine + Orthophosphate (R02719, EC 3.1.3.5). Catalysed by 5'-nucleotidase: CHSO_0982, CHSO_4246; 5'/3'-nucleotidase: surE.
  Xanthosine <=> Xanthine. Xanthosine + Orthophosphate <=> Xanthine + alpha-D-Ribose 1-phosphate (R02297, EC 2.4.2.1). Catalysed by purine-nucleoside phosphorylase: CHSO_4402; purine-nucleoside phosphorylase: deoD.
  dGTP <=> dGMP. dGTP + H2O <=> dGMP + Diphosphate (R01855, EC 3.6.1.-). Catalysed by XTP/dITP diphosphohydrolase: CHSO_1606.
  dGTP <=> Deoxyguanosine. dGTP + H2O <=> Deoxyguanosine + Triphosphate (R01856, EC 3.1.5.1). Catalysed by dGTPase: CHSO_3082.
  Deoxyguanosine <=> dGMP. dGMP + H2O <=> Deoxyguanosine + Orthophosphate (R01968, EC 3.1.3.5). Catalysed by 5'-nucleotidase: CHSO_0982, CHSO_4246; 5'/3'-nucleotidase: surE.
  Deoxyguanosine <=> Guanine. Deoxyguanosine + Orthophosphate <=> Guanine + 2-Deoxy-D-ribose 1-phosphate (R01969, EC 2.4.2.1). Catalysed by purine-nucleoside phosphorylase: CHSO_4402; purine-nucleoside phosphorylase: deoD.
  Dihydrofolate <=> Folate. Dihydrofolate + NAD+ <=> Folate + NADH + H+ (R02235, EC 1.5.1.3). Catalysed by dihydrofolate reductase: CHSO_0837.
  Folate <=> Tetrahydrofolate. Tetrahydrofolate + 2 NAD+ <=> Folate + 2 NADH + 2 H+ (R00937, EC 1.5.1.3). Catalysed by dihydrofolate reductase: CHSO_0837.
  Folinic acid <=> 5,10-Methenyltetrahydrofolate. ATP + Folinic acid + H+ <=> ADP + Orthophosphate + 5,10-Methenyltetrahydrofolate (R02301, EC 6.3.3.2). Catalysed by 5-formyltetrahydrofolate cyclo-ligase: fthC (CHSO_0122).
  Tetrahydrofolate <=> 10-Formyltetrahydrofolate. L-Methionyl-tRNA + 10-Formyltetrahydrofolate <=> Tetrahydrofolate + N-Formylmethionyl-tRNA (R03940, EC 2.1.2.9). Catalysed by methionyl-tRNA formyltransferase: CHSO_4188.
  Tetrahydrofolate <=> 5,10-Methenyltetrahydrofolate. 5'-Phosphoribosylglycinamide + 5,10-Methenyltetrahydrofolate + H2O <=> 5'-Phosphoribosyl-N-formylglycinamide + Tetrahydrofolate (R04326, EC 2.1.2.2). Catalysed by phosphoribosylglycinamide formyltransferase 1: CHSO_1806.
  Folate <=> Tetrahydrofolate. Tetrahydrofolate + 2 NADP+ <=> Folate + 2 NADPH + 2 H+ (R00940, EC 1.5.1.3). Catalysed by dihydrofolate reductase: CHSO_0837.
  Dihydrofolate <=> Folate. Dihydrofolate + NADP+ <=> Folate + NADPH + H+ (R02236, EC 1.5.1.3). Catalysed by dihydrofolate reductase: CHSO_0837.
  Thiosulfate <=> Sulfite. Thiosulfate + Cyanide ion <=> Sulfite + Thiocyanate (R01931, EC 2.8.1.1). Catalysed by thiosulfate/3-mercaptopyruvate sulfurtransferase: sseA; thiosulfate sulfurtransferase: CHSO_1407, CHSO_4820.
  Adenosine <=> Adenine. Adenosine + Orthophosphate <=> Adenine + alpha-D-Ribose 1-phosphate (R01561, EC 2.4.2.1). Catalysed by purine-nucleoside phosphorylase: CHSO_4402; purine-nucleoside phosphorylase: deoD.
  AMP <=> Adenine. AMP + Diphosphate <=> Adenine + 5-Phospho-alpha-D-ribose 1-diphosphate (R00190, EC 2.4.2.7). Catalysed by adenine phosphoribosyltransferase: CHSO_0380.
  dATP <=> dADP. dATP + Pyruvate <=> dADP + Phosphoenolpyruvate (R01138, EC 2.7.1.40). Catalysed by pyruvate kinase: CHSO_4458.
  dADP <=> dAMP. ATP + dAMP <=> ADP + dADP (R01547, EC 2.7.4.3). Catalysed by adenylate kinase: CHSO_1329.
  dAMP <=> Deoxyadenosine. dAMP + H2O <=> Deoxyadenosine + Orthophosphate (R02088, EC 3.1.3.5). Catalysed by 5'-nucleotidase: CHSO_0982, CHSO_4246; 5'/3'-nucleotidase: surE.
  Deoxyadenosine <=> Deoxyinosine. Deoxyadenosine + H2O <=> Deoxyinosine + Ammonia (R02556, EC 3.5.4.4). Catalysed by adenosine deaminase CECR1: CHSO_3491.
  Deoxyadenosine <=> Adenine. Deoxyadenosine + Orthophosphate <=> Adenine + 2-Deoxy-D-ribose 1-phosphate (R02557, EC 2.4.2.1). Catalysed by purine-nucleoside phosphorylase: CHSO_4402; purine-nucleoside phosphorylase: deoD.
  dAMP <=> Deoxyadenosine. ATP + Deoxyadenosine <=> ADP + dAMP (R02089, EC 2.7.1.76). Catalysed by deoxyadenosine/deoxycytidine kinase: CHSO_3185.
  L-Methionine <=> Methanethiol. L-Methionine + H2O <=> Methanethiol + Ammonia + 2-Oxobutanoate (R00654, EC 4.4.1.11). Catalysed by methionine-gamma-lyase: CHSO_1583.
  L-Methionine <=> L-Methionine S-oxide. L-Methionine + Thioredoxin disulfide + H2O <=> L-Methionine S-oxide + Thioredoxin (R02025, EC 1.8.4.14). Catalysed by L-methionine (R)-S-oxide reductase: CHSO_1462.
  Cob(I)yrinate a,c diamide <=> Adenosyl cobyrinate a,c diamide. Cob(I)yrinate a,c diamide + ATP <=> Adenosyl cobyrinate a,c diamide + Triphosphate (R05220, EC 2.5.1.17). Catalysed by cob(I)alamin adenosyltransferase: CHSO_3958.
  1-(5'-Phosphoribosyl)-5-amino-4-imidazolecarboxamide <=> 5-Amino-4-imidazolecarboxyamide. 1-(5'-Phosphoribosyl)-5-amino-4-imidazolecarboxamide + Diphosphate <=> 5-Amino-4-imidazolecarboxyamide + 5-Phospho-alpha-D-ribose 1-diphosphate (R04378, EC 2.4.2.7). Catalysed by adenine phosphoribosyltransferase: CHSO_0380.
  Hypoxanthine <=> Deoxyinosine. Deoxyinosine + Orthophosphate <=> Hypoxanthine + 2-Deoxy-D-ribose 1-phosphate (R02748, EC 2.4.2.1). Catalysed by purine-nucleoside phosphorylase: CHSO_4402; purine-nucleoside phosphorylase: deoD.
  IMP <=> Hypoxanthine. IMP + Diphosphate <=> Hypoxanthine + 5-Phospho-alpha-D-ribose 1-diphosphate (R01132, EC 2.4.2.8). Catalysed by hypoxanthine phosphoribosyltransferase: hpt.
  IMP <=> GMP. IMP + Ammonia + NADP+ <=> GMP + NADPH + H+ (R01134, EC 1.7.1.7). Catalysed by GMP reductase: guaC (CHSO_0538).
  Dimethylallyl diphosphate <=> tRNA containing 6-isopentenyladenosine. Dimethylallyl diphosphate + tRNA adenine <=> Diphosphate + tRNA containing 6-isopentenyladenosine (R01122, EC 2.5.1.75). Catalysed by tRNA dimethylallyltransferase: CHSO_4212.
  3-Methyl-2-oxobutanoic acid <=> [Dihydrolipoyllysine-residue (2-methylpropanoyl)transferase] S-(2-methylpropanoyl)dihydrolipoyllysine. 3-Methyl-2-oxobutanoic acid + Enzyme N6-(lipoyl)lysine <=> [Dihydrolipoyllysine-residue (2-methylpropanoyl)transferase] S-(2-methylpropanoyl)dihydrolipoyllysine + CO2 (R01701, EC 1.2.4.4). Catalysed by 2-oxoisovalerate dehydrogenase E1 component: pdhA2.
  2-Oxobutanoate <=> 2-(alpha-Hydroxypropyl)thiamine diphosphate. 2-Oxobutanoate + Thiamin diphosphate <=> 2-(alpha-Hydroxypropyl)thiamine diphosphate + CO2 (R10996, EC 1.2.4.4). Catalysed by 2-oxoisovalerate dehydrogenase E1 component: pdhA2.
  2-(alpha-Hydroxypropyl)thiamine diphosphate <=> Enzyme N6-(S-propyldihydrolipoyl)lysine. 2-(alpha-Hydroxypropyl)thiamine diphosphate + Enzyme N6-(lipoyl)lysine <=> Enzyme N6-(S-propyldihydrolipoyl)lysine + Thiamin diphosphate (R10997, EC 1.2.4.4). Catalysed by 2-oxoisovalerate dehydrogenase E1 component: pdhA2.
  (S)-3-Methyl-2-oxopentanoic acid <=> [Dihydrolipoyllysine-residue (2-methylpropanoyl)transferase] S-(2-methylbutanoyl)dihydrolipoyllysine. (S)-3-Methyl-2-oxopentanoic acid + Enzyme N6-(lipoyl)lysine <=> [Dihydrolipoyllysine-residue (2-methylpropanoyl)transferase] S-(2-methylbutanoyl)dihydrolipoyllysine + CO2 (R04225, EC 1.2.4.4). Catalysed by 2-oxoisovalerate dehydrogenase E1 component: pdhA2.
  alpha-D-Glucose <=> D-Fructose (R00878, EC 5.3.1.5). Catalysed by xylose isomerase: xylA (CHSO_3314).
  D-Fructose <=> D-Fructose 6-phosphate. ATP + D-Fructose <=> ADP + D-Fructose 6-phosphate (R00760, EC 2.7.1.4). Catalysed by fructokinase: CHSO_3349.
  D-Fructose 1-phosphate <=> Glycerone phosphate. D-Fructose 1-phosphate <=> Glycerone phosphate + D-Glyceraldehyde (R02568, EC 4.1.2.13). Catalysed by fructose-bisphosphate aldolase, class II: CHSO_0484; fructose-bisphosphate aldolase, class I: CHSO_3393.
  alpha-D-Glucose <=> beta-D-Glucose (R01602, EC 5.1.3.3). Catalysed by aldose 1-epimerase: mro.
  beta-D-Glucose <=> beta-D-Glucose 6-phosphate. ATP + beta-D-Glucose <=> ADP + beta-D-Glucose 6-phosphate (R01600, EC 2.7.1.2). Catalysed by glucokinase: glk; glucokinase: CHSO_0653.
  alpha-D-Glucose <=> Dextrin. Dextrin + H2O <=> D-Glucose + Dextrin (R01791, EC 3.2.1.3). Catalysed by glucan 1,4-alpha-glucosidase: CHSO_1790.
  CTP <=> CMP. CTP + H2O <=> CMP + Diphosphate (R00515, EC 3.6.1.-). Catalysed by nucleoside triphosphate pyrophosphatase: CHSO_0558.
  CMP <=> Cytidine. CMP + H2O <=> Cytidine + Orthophosphate (R00511, EC 3.1.3.5). Catalysed by 5'-nucleotidase: CHSO_0982, CHSO_4246; 5'/3'-nucleotidase: surE.
  Cytidine <=> Uridine. Cytidine + H2O <=> Uridine + Ammonia (R01878, EC 3.5.4.5). Catalysed by cytidine deaminase: CHSO_3858, CHSO_4417.
  CMP <=> Cytidine. ATP + Cytidine <=> ADP + CMP (R00513, EC 2.7.1.48). Catalysed by uridine kinase: CHSO_2809.
  CMP <=> Cytidine. UTP + Cytidine <=> UDP + CMP (R00516). Catalysed by uridine kinase: CHSO_2809.
  CMP <=> Cytidine. GTP + Cytidine <=> GDP + CMP (R00517, EC 2.7.1.48). Catalysed by uridine kinase: CHSO_2809.
  CMP <=> Cytidine. dATP + Cytidine <=> dADP + CMP (R01548). Catalysed by uridine kinase: CHSO_2809.
  CMP <=> Cytidine. dGTP + Cytidine <=> dGDP + CMP (R02091). Catalysed by uridine kinase: CHSO_2809.
  CMP <=> Cytidine. dCTP + Cytidine <=> dCDP + CMP (R02371). Catalysed by uridine kinase: CHSO_2809.
  CMP <=> Cytidine. dUTP + Cytidine <=> dUDP + CMP (R02372). Catalysed by uridine kinase: CHSO_2809.
  CDP <=> CMP. ATP + CMP <=> ADP + CDP (R00512, EC 2.7.4.25). Catalysed by CMP/dCMP kinase: CHSO_2408.
  dUMP <=> dCMP. dCMP + H2O <=> dUMP + Ammonia (R01663, EC 3.5.4.12). Catalysed by dCMP deaminase: CHSO_4692.
  L-Serine <=> Dehydroalanine. L-Serine <=> Dehydroalanine + H2O (R00590, EC 4.3.1.17). Catalysed by L-serine dehydratase: CHSO_1504.
  L-Serine <=> L-Cysteine. L-Serine + Hydrogen sulfide <=> L-Cysteine + H2O (R00891, EC 4.2.1.22). Catalysed by cystathionine beta-synthase: srpG2, srpG.
  L-Serine <=> 5,10-Methylenetetrahydromethanopterin. L-Serine + 5,6,7,8-Tetrahydromethanopterin <=> 5,10-Methylenetetrahydromethanopterin + Glycine + H2O (R09099, EC 2.1.2.1). Catalysed by glycine hydroxymethyltransferase: CHSO_4009.
  N-Acetyl-D-glucosamine <=> N-Acetyl-alpha-D-glucosamine 1-phosphate. N-Acetyl-D-glucosamine + ATP <=> N-Acetyl-alpha-D-glucosamine 1-phosphate + ADP (R08968, EC 2.7.1.162, 2.7.1.-). Catalysed by N-acetylmuramate 1-kinase: CHSO_0251.
  Chitobiose <=> N-Acetyl-D-glucosamine. Chitobiose + H2O <=> 2 N-Acetyl-D-glucosamine (R00022, EC 3.2.1.52). Catalysed by beta-N-acetylhexosaminidase: nagA2 (CHSO_0707); hexosaminidase: nagZ.
  Uroporphyrinogen I <=> Coproporphyrinogen I. Uroporphyrinogen I <=> Coproporphyrinogen I + 4 CO2 (R04972, EC 4.1.1.37). Catalysed by uroporphyrinogen decarboxylase: CHSO_0359.
  Hydroxyproline <=> L-1-Pyrroline-3-hydroxy-5-carboxylate. Hydroxyproline + NAD+ <=> L-1-Pyrroline-3-hydroxy-5-carboxylate + NADH + H+ (R03291, EC 1.5.1.2). Catalysed by pyrroline-5-carboxylate reductase: proC.
  Hydroxyproline <=> L-1-Pyrroline-3-hydroxy-5-carboxylate. Hydroxyproline + NADP+ <=> L-1-Pyrroline-3-hydroxy-5-carboxylate + NADPH + H+ (R03293, EC 1.5.1.2). Catalysed by pyrroline-5-carboxylate reductase: proC.
  alpha-D-Ribose 1-phosphate <=> D-Ribose 5-phosphate (R01057, EC 5.4.2.2). Catalysed by phosphoglucomutase: CHSO_2743.
  UMP <=> UTP. UTP + H2O <=> UMP + Diphosphate (R00662, EC 3.6.1.-). Catalysed by nucleoside triphosphate pyrophosphatase: CHSO_0558.
  UMP <=> Uridine. UMP + H2O <=> Uridine + Orthophosphate (R00963, EC 3.1.3.5). Catalysed by 5'-nucleotidase: CHSO_0982, CHSO_4246; 5'/3'-nucleotidase: surE.
  UMP <=> Uracil. UMP + Diphosphate <=> Uracil + 5-Phospho-alpha-D-ribose 1-diphosphate (R00966, EC 2.4.2.9). Catalysed by uracil phosphoribosyltransferase: CHSO_4132.
  UMP <=> Uridine. UTP + Uridine <=> UDP + UMP (R00967). Catalysed by uridine kinase: CHSO_2809.
  UMP <=> Uridine. GTP + Uridine <=> GDP + UMP (R00968, EC 2.7.1.48). Catalysed by uridine kinase: CHSO_2809.
  UMP <=> Uridine. ITP + Uridine <=> IDP + UMP (R00970). Catalysed by uridine kinase: CHSO_2809.
  UMP <=> Uridine. dGTP + Uridine <=> dGDP + UMP (R01880). Catalysed by uridine kinase: CHSO_2809.
  UMP <=> Uridine. dTTP + Uridine <=> dTDP + UMP (R02097). Catalysed by uridine kinase: CHSO_2809.
  UMP <=> Uridine. dCTP + Uridine <=> dCDP + UMP (R02327). Catalysed by uridine kinase: CHSO_2809.
  UMP <=> Uridine. dUTP + Uridine <=> dUDP + UMP (R02332). Catalysed by uridine kinase: CHSO_2809.
  Thiamin diphosphate <=> Thiamin monophosphate. Thiamin diphosphate + H2O <=> Thiamin monophosphate + Orthophosphate (R00615, EC 3.6.1.-). Catalysed by ribosome biogenesis GTPase / thiamine phosphate phosphatase: rsgA.
  Thiamin diphosphate <=> Thiamin triphosphate. Thiamin diphosphate + ADP <=> Thiamin triphosphate + AMP (R11319, EC 2.7.4.3). Catalysed by adenylate kinase: CHSO_1329.
  1-Phosphatidyl-D-myo-inositol <=> Inositol 1-phosphate. 1-Phosphatidyl-D-myo-inositol + H2O <=> Inositol 1-phosphate + 1,2-Diacyl-sn-glycerol (R03332, EC 3.1.4.3, 4.6.1.13). Catalysed by phospholipase C: CHSO_4611; 1-phosphatidylinositol phosphodiesterase: CHSO_1681, plc (CHSO_4603).
  Menaquinone <=> Menaquinol. Menaquinone + H+ + NADH <=> Menaquinol + NAD+ (R02964, EC 1.6.5.2). Catalysed by NAD(P)H dehydrogenase (quinone): CHSO_2553.
  2-Polyprenyl-6-methoxy-1,4-benzoquinone <=> 2-Polyprenyl-3-methyl-6-methoxy-1,4-benzoquinone. 2-Polyprenyl-6-methoxy-1,4-benzoquinone + S-Adenosyl-L-methionine <=> 2-Polyprenyl-3-methyl-6-methoxy-1,4-benzoquinone + S-Adenosyl-L-homocysteine (R08774). Catalysed by demethylmenaquinone methyltransferase / 2-methoxy-6-polyprenyl-1,4-benzoquinol methylase: ubiE.
  Links Ubiquinol and Ubiquinone. 2 Ubiquinol + Oxygen + 4 H+ <=> 2 Ubiquinone + 2 H2O + 4 H+ (R11325, EC 7.1.1.7). Catalysed by cytochrome bd ubiquinol oxidase subunit I: cydA (CHSO_1724); cytochrome bd ubiquinol oxidase subunit II: CHSO_1723.
  meso-2,6-Diaminoheptanedioate <=> UDP-N-acetylmuramoyl-L-alanyl-gamma-D-glutamyl-meso-2,6-diaminopimelate. ATP + UDP-N-acetylmuramoyl-L-alanyl-D-glutamate + meso-2,6-Diaminoheptanedioate <=> ADP + Orthophosphate + UDP-N-acetylmuramoyl-L-alanyl-gamma-D-glutamyl-meso-2,6-diaminopimelate (R02788, EC 6.3.2.13). Catalysed by UDP-N-acetylmuramoyl-L-alanyl-D-glutamate--2,6-diaminopimelate ligase: murE (CHSO_0633).
  UDP-N-acetylmuramoyl-L-alanyl-gamma-D-glutamyl-meso-2,6-diaminopimelate <=> UDP-N-acetylmuramoyl-L-alanyl-D-glutamyl-6-carboxy-L-lysyl-D-alanyl-D-alanine. ATP + UDP-N-acetylmuramoyl-L-alanyl-gamma-D-glutamyl-meso-2,6-diaminopimelate + D-Alanyl-D-alanine <=> ADP + Orthophosphate + UDP-N-acetylmuramoyl-L-alanyl-D-glutamyl-6-carboxy-L-lysyl-D-alanyl-D-alanine (R04617, EC 6.3.2.10). Catalysed by Alr-MurF fusion protein: CHSO_0544; UDP-N-acetylmuramoyl-tripeptide--D-alanyl-D-alanine ligase: murF (CHSO_3711).
  UDP-N-acetylmuramoyl-L-alanyl-D-glutamyl-6-carboxy-L-lysyl-D-alanyl-D-alanine <=> Undecaprenyl-diphospho-N-acetylmuramoyl-L-alanyl-D-glutamyl-meso-2,6-diaminopimeloyl-D-alanyl-D-alanine. UDP-N-acetylmuramoyl-L-alanyl-D-glutamyl-6-carboxy-L-lysyl-D-alanyl-D-alanine + di-trans,poly-cis-Undecaprenyl phosphate <=> UMP + Undecaprenyl-diphospho-N-acetylmuramoyl-L-alanyl-D-glutamyl-meso-2,6-diaminopimeloyl-D-alanyl-D-alanine (R05630, EC 2.7.8.13). Catalysed by phospho-N-acetylmuramoyl-pentapeptide-transferase: CHSO_0632.
  Undecaprenyl-diphospho-N-acetylmuramoyl-L-alanyl-D-glutamyl-meso-2,6-diaminopimeloyl-D-alanyl-D-alanine <=> Undecaprenyl-diphospho-N-acetylmuramoyl-(N-acetylglucosamine)-L-alanyl-D-glutamyl-meso-2,6-diaminopimeloyl-D-alanyl-D-alanine. Undecaprenyl-diphospho-N-acetylmuramoyl-L-alanyl-D-glutamyl-meso-2,6-diaminopimeloyl-D-alanyl-D-alanine + UDP-N-acetyl-alpha-D-glucosamine <=> Undecaprenyl-diphospho-N-acetylmuramoyl-(N-acetylglucosamine)-L-alanyl-D-glutamyl-meso-2,6-diaminopimeloyl-D-alanyl-D-alanine + UDP (R05032, EC 2.4.1.227). Catalysed by UDP-N-acetylglucosamine--N-acetylmuramyl-(pentapeptide) pyrophosphoryl-undecaprenol N-acetylglucosamine transferase: murG (CHSO_0629).
  Sucrose <=> D-Glucose + D-Fructose. Sucrose + H2O <=> D-Fructose + D-Glucose (R00801, EC 3.2.1.26). Catalysed by beta-fructofuranosidase: CHSO_3350.
  alpha,alpha-Trehalose <=> D-Glucose. alpha,alpha-Trehalose + H2O <=> 2 D-Glucose (R00010, EC 3.2.1.28). Catalysed by alpha,alpha-trehalase: treA (CHSO_4203).
  Cellobiose <=> D-Glucose. Cellobiose + H2O <=> 2 D-Glucose (R00306, EC 3.2.1.21). Catalysed by beta-glucosidase: CHSO_2276, CHSO_3177, bgxA, CHSO_3266, CHSO_3296, CHSO_3574.
  Cellulose <=> Cellodextrin. Cellulose + H2O <=> Cellulose + Cellodextrin (R11307, EC 3.2.1.4). Catalysed by endoglucanase: cel5G (CHSO_3141), CHSO_3289.
  Cellodextrin <=> Cellobiose. Cellodextrin + (n-2) H2O <=> (n-2) D-Glucose + Cellobiose (R02887, EC 3.2.1.21). Catalysed by beta-glucosidase: CHSO_2276, CHSO_3177, bgxA, CHSO_3266, CHSO_3296, CHSO_3574.
  Cellodextrin <=> Cellobiose (R11308, EC 3.2.1.4). Catalysed by endoglucanase: cel5G, CHSO_3289.
  beta-D-Glucoside <=> D-Glucose. beta-D-Glucoside + H2O <=> D-Glucose + ROH (R03527, EC 3.2.1.21). Catalysed by beta-glucosidase: CHSO_2276, CHSO_3177, bgxA, CHSO_3266, CHSO_3296, CHSO_3574.
  D-Glucuronolactone <=> D-Glucarate. D-Glucuronolactone + NAD+ + 2 H2O <=> D-Glucarate + NADH + H+ (R02957, EC 1.2.1.3). Catalysed by aldehyde dehydrogenase (NAD+): ywdH.
  L-Arabinose <=> L-Ribulose (R01761, EC 5.3.1.4). Catalysed by L-arabinose isomerase: araA (CHSO_3292).
  O-Succinyl-L-homoserine <=> L-Homocysteine. O-Succinyl-L-homoserine + Hydrogen sulfide <=> L-Homocysteine + Succinate (R01288, EC 2.5.1.-). Catalysed by O-succinylhomoserine sulfhydrylase: CHSO_0009.
  Indole-3-acetaldehyde <=> Indole-3-acetate. Indole-3-acetaldehyde + NAD+ + H2O <=> Indole-3-acetate + NADH + H+ (R02678, EC 1.2.1.3). Catalysed by aldehyde dehydrogenase (NAD+): ywdH.
  Phenylacetyl-CoA <=> Phenylacetic acid. Phenylacetyl-CoA + H2O <=> Phenylacetic acid + CoA (R09840, EC 3.1.2.-). Catalysed by acyl-CoA thioesterase: paaD (CHSO_0753).
  3-Hydroxyanthranilate <=> Cinnavalininate. 2 3-Hydroxyanthranilate + 4 Oxygen <=> Cinnavalininate + 2 Superoxide + 2 Hydrogen peroxide + 2 H+ (R02670, EC 1.11.1.21, 1.11.1.6). Catalysed by catalase: CHSO_4690; catalase-peroxidase: CHSO_4145.
  Nicotinate D-ribonucleotide <=> Nicotinate. Nicotinate D-ribonucleotide + Diphosphate + ADP + Orthophosphate <=> Nicotinate + 5-Phospho-alpha-D-ribose 1-diphosphate + ATP + H2O + H+ (R01724, EC 6.3.4.21). Catalysed by nicotinate phosphoribosyltransferase: CHSO_0107.
  Nicotinate <=> Nicotinamide. Nicotinamide + H2O <=> Nicotinate + Ammonia (R01268, EC 3.5.1.19). Catalysed by nicotinamidase/pyrazinamidase: CHSO_2544.
  Nicotinate D-ribonucleotide <=> Nicotinate D-ribonucleoside. Nicotinate D-ribonucleotide + H2O <=> Nicotinate D-ribonucleoside + Orthophosphate (R03346, EC 3.1.3.5). Catalysed by 5'-nucleotidase: CHSO_0982, CHSO_4246; 5'/3'-nucleotidase: surE.
  Nicotinate D-ribonucleoside <=> Nicotinate. Nicotinate D-ribonucleoside + Orthophosphate <=> Nicotinate + alpha-D-Ribose 1-phosphate + H+ (R02295, EC 2.4.2.1). Catalysed by purine-nucleoside phosphorylase: CHSO_4402; purine-nucleoside phosphorylase: deoD.
  NAD+ <=> NADP+. ATP + NAD+ <=> ADP + NADP+ (R00104, EC 2.7.1.23). Catalysed by NAD+ kinase: CHSO_0483.
  NAD+ <=> Nicotinamide. NAD+ + Histone N6-acetyl-L-lysine + H2O <=> Nicotinamide + Histone-L-lysine + O-Acetyl-ADP-ribose + H+ (R10633, EC 2.3.1.286). Catalysed by NAD-dependent protein deacetylase/lipoamidase: cobB (CHSO_0580).
  NAD+ <=> Nicotinamide. NAD+ + Protein N6-acetyl-L-lysine + H2O <=> Nicotinamide + Protein lysine + O-Acetyl-ADP-ribose + H+ (R10634, EC 2.3.1.286). Catalysed by NAD-dependent protein deacetylase/lipoamidase: cobB.
  dGDP <=> dGTP. dGTP + Pyruvate <=> dGDP + Phosphoenolpyruvate (R01858, EC 2.7.1.40). Catalysed by pyruvate kinase: CHSO_4458.
  dGDP <=> dGMP. ATP + dGMP <=> ADP + dGDP (R02090, EC 2.7.4.8). Catalysed by guanylate kinase: gmk.
  dCDP <=> dCMP. ATP + dCMP <=> ADP + dCDP (R01665, EC 2.7.4.25). Catalysed by CMP/dCMP kinase: CHSO_2408.
  Links Enzyme N6-(lipoyl)lysine + 4-Methyl-2-oxopentanoate and [Dihydrolipoyllysine-residue (2-methylpropanoyl)transferase] S-(3-methylbutanoyl)dihydrolipoyllysine. 4-Methyl-2-oxopentanoate + Enzyme N6-(lipoyl)lysine <=> [Dihydrolipoyllysine-residue (2-methylpropanoyl)transferase] S-(3-methylbutanoyl)dihydrolipoyllysine + CO2 (R01702, EC 1.2.4.4). Catalysed by 2-oxoisovalerate dehydrogenase E1 component: pdhA2.
  L-Alanine <=> Pyruvate. L-Alanine + NAD+ + H2O <=> Pyruvate + Ammonia + NADH + H+ (R00396, EC 1.4.1.1). Catalysed by alanine dehydrogenase: CHSO_1526.
  L-Alanine <=> D-Alanine (R00401, EC 5.1.1.1). Catalysed by Alr-MurF fusion protein: CHSO_0544.
  Formate <=> Oxalate. Oxalate <=> Formate + CO2 (R00522, EC 4.1.1.2). Catalysed by oxalate decarboxylase: oxdD (CHSO_3365).
  Indole <=> L-Tryptophan. L-Serine + Indole <=> L-Tryptophan + H2O (R00674, EC 4.2.1.20). Catalysed by tryptophan synthase alpha chain: CHSO_1706; tryptophan synthase beta chain: CHSO_1707.
